AGORA 1.03 Streptococcus vestibularis F0396: Pentose and glucuronate interconversions
Organism: Streptococcus vestibularis F0396
7 reactions and 8 genes.

1. L-arabinitol:NADP oxidoreductase (ABTOXy)
   L-arabinitol + NADP+ <=> L-arabinose + H+ + NADPH  (cytosol)
   Genes: g.3655.peg.891

2. L-arabinose isomerase (ARAI), EC 5.3.1.4, 5.3.1.5
   L-arabinose <=> L-Ribulose  (cytosol)
   Genes: g.3655.peg.1552 or g.3655.peg.920

3. D ribose aldose ketose isomerase (DRIBI)
   D-ribose <=> D-ribulose  (cytosol)
   Genes: g.3655.peg.1391

4. ATP:D-ribulose-5-phosphate 1-phosphotransferase (PRKIN)
   ATP + D-ribulose 5-phosphate(2-) <=> ADP + H+ + D-Ribulose 1,5-bisphosphate  (cytosol)
   Genes: g.3655.peg.580

5. L-ribulose-5-phosphate 3-epimerase (RB5PE)
   L-Ribulose 5-phosphate <=> L-Xylulose 5-phosphate  (cytosol)
   Genes: 904306.3.peg.684

6. L-ribulose-phosphate 4-epimerase (RBP4E), EC 5.1.3.4
   L-Ribulose 5-phosphate <=> D-xylulose 5-phosphate(2-)  (cytosol)
   Genes: g.3655.peg.98

7. xylose isomerase (XYLI1), EC 5.3.1.5
   aldehydo-D-xylose <=> D-xylulose  (cytosol)
   Genes: g.3655.peg.739

Genes: g.3655.peg.891, g.3655.peg.1552, g.3655.peg.920, g.3655.peg.1391, g.3655.peg.580, 904306.3.peg.684, g.3655.peg.98, g.3655.peg.739